# O-Antigen repeat unit biosynthesis - Staphylococcus aureus subsp. aureus SA40 (CA-MRSA)
KEGG pathway saus00542
Organism: Staphylococcus aureus subsp. aureus SA40 (CA-MRSA) (Prokaryotes > Bacteria > Bacilli > Staphylococcus)
The steps and any description are KEGG's general ones. This genome's genes are matched to them by orthology.
Class: Metabolism > Glycan biosynthesis and metabolism

O-antigen is a repetitive glycan polymer synthesized as the most variable part in the lipopolysaccharide (LPS) biosynthesis (map00541). Structural diversity of O-antigen repeat units results from genetic diversity as summarized here for completely sequenced Escherichia coli genomes, many of which are for pathogenic strains.

Genes:
  tarO (SA40_0686): putative glycosyl transferase [K02851; EC 2.7.8.33, 2.7.8.35]
